NT5048 (franciscozorrilla/melanie_screen_GEMs): Alternate Carbon Metabolism
Organism: an organism or community that the file does not name
81 reactions and 73 genes.
The model file names no subsystems; reactions are grouped by the subsystem or pathway that their identifiers have in BiGG, VMH, KEGG or MetaCyc, so a group may be only a fragment of its pathway.

1. Alcohol dehydrogenase (methanol) (ALCD1), EC 1.1.1.244
   Methanol + NAD+ ⇌ Formaldehyde + H+ + NADH  (cytosol)
   Genes: NZ_CP070062_1_3010

2. Alcohol dehydrogenase (glycerol) (ALCD19), EC 1.1.1.72
   D-Glyceraldehyde + H+ + NADH ⇌ Glycerol + NAD+  (cytosol)
   Genes: NZ_CP070062_1_1007

3. Glycerol dehydrogenase (GLYCDx), EC 1.1.1.6
   Glycerol + NAD+ → Dihydroxyacetone + H+ + NADH  (cytosol)
   Genes: NZ_CP070062_1_1510

4. Dihydroxyacetone phosphotransferase (DHAPT), EC 2.7.1.121
   Dihydroxyacetone + Phosphoenolpyruvate → Dihydroxyacetone phosphate + Pyruvate  (cytosol)
   Genes: NZ_CP070062_1_3049 or (NZ_CP070062_1_3049 and NZ_CP070062_1_900)

5. Glycerol-3-phosphate dehydrogenase (NADP) (G3PD2), EC 1.1.1.94
   Glycerol 3-phosphate + NADP+ ⇌ Dihydroxyacetone phosphate + H+ + NADPH  (cytosol)
   Genes: NZ_CP070062_1_730

6. Tagatose-bisphosphate aldolase (TGBPA), EC 4.1.2.40
   D-Tagatose 1,6-biphosphate ⇌ Dihydroxyacetone phosphate + Glyceraldehyde 3-phosphate  (cytosol)

7. Methylisocitrate lyase (MCITL2), EC 4.1.3.30
   Methylisocitrate ⇌ Pyruvate + Succinate  (cytosol)

8. Glycerol kinase (GLYK), EC 2.7.1.30
   ATP + Glycerol → ADP + Glycerol 3-phosphate + H+  (cytosol)
   Genes: NZ_CP070062_1_1564

9. Glycerol-3-phosphatase (G3PT), EC 3.1.3.21
   Glycerol 3-phosphate + H2O → Glycerol + Phosphate  (cytosol)
   Genes: NZ_CP070062_1_2506

10. Alcohol dehydrogenase (butanol) (ALCD4), EC 1.1.1, 1.1.1.-
   NAD+ + Butanol ⇌ Butanal + H+ + NADH  (cytosol)
   Genes: NZ_CP070062_1_3010

11. N-acetyl-D-mannosamine kinase (AMANK), EC 2.7.1.60
   N-Acetyl-D-mannosamine + ATP → N-Acetyl-D-mannosamine 6-phosphate + ADP + H+  (cytosol)
   Genes: NZ_CP070062_1_963

12. N-acetylmannosamine 6-phosphate epimerase (AMANAPEr), EC 5.1.3.9
   N-Acetyl-D-mannosamine 6-phosphate ⇌ N-Acetyl-D-glucosamine 6-phosphate  (cytosol)

13. N-acetylglucosamine-6-phosphate deacetylase (AGDC), EC 3.5.1.25
   N-Acetyl-D-glucosamine 6-phosphate + H2O → Acetate + D-Glucosamine 6-phosphate  (cytosol)
   Genes: NZ_CP070062_1_328 or NZ_CP070062_1_955

14. Glucosamine-6-phosphate deaminase (G6PDA), EC 3.5.99.6
   D-Glucosamine 6-phosphate + H2O → D-Fructose 6-phosphate + Ammonium  (cytosol)
   Genes: NZ_CP070062_1_329

15. D-fructose 6-phosphate phosphatase (F6PP)
   D-Fructose 6-phosphate + H2O → D-Fructose + Phosphate  (cytosol)
   Genes: NZ_CP070062_1_2506

16. Hexokinase (D-fructose:ATP) (HEX7), EC 2.7.1.4
   ATP + D-Fructose → ADP + D-Fructose 6-phosphate + H+  (cytosol)
   Genes: NZ_CP070062_1_1020 or NZ_CP070062_1_2653 or NZ_CP070062_1_3090

17. Mannose-6-phosphate isomerase (MAN6PI), EC 5.3.1.8
   D-Mannose 6-phosphate ⇌ D-Fructose 6-phosphate  (cytosol)
   Genes: NZ_CP070062_1_15

18. L-fucose isomerase (ARABDI), EC 5.3.1.3
   D Arabinose ⇌ D-Ribulose  (cytosol)
   Genes: NZ_CP070062_1_428

19. L-arabinose isomerase (ARAI), EC 5.3.1.4
   L-Arabinose ⇌ L-Ribulose  (cytosol)
   Genes: NZ_CP070062_1_2485

20. L-ribulokinase (L-ribulose) (RBK_L1), EC 2.7.1.16
   ATP + L-Ribulose → ADP + H+ + L-Ribulose 5-phosphate  (cytosol)
   Genes: NZ_CP070062_1_2483

21. L-ribulose-phosphate 4-epimerase (RBP4E), EC 5.1.3.4
   L-Ribulose 5-phosphate ⇌ D-Xylulose 5-phosphate  (cytosol)
   Genes: NZ_CP070062_1_2484

22. 3,5-cyclic-nucleotide phosphodiesterase (CDGUNPD)
   H2O + Cyclic diguanosine monophosphate → H+ + 5-Phosphoguanylyl(3->5)guanosine  (cytosol)
   Genes: NZ_CP070062_1_1146 or NZ_CP070062_1_1164 or NZ_CP070062_1_1610 or NZ_CP070062_1_1772 or NZ_CP070062_1_2160 or NZ_CP070062_1_2279 or NZ_CP070062_1_2330

23. Cytidine hydrolase (CYTDH), EC 3.2.2.8
   Cytidine + H2O → Cytosine + D-Ribose  (cytosol)
   Genes: NZ_CP070062_1_2946

24. Ribokinase (RBK), EC 2.7.1.15
   ATP + D-Ribose → ADP + H+ + Alpha-D-Ribose 5-phosphate  (cytosol)
   Genes: NZ_CP070062_1_1520

25. Phosphopentomutase (PPM), EC 5.4.2, 5.4.2.2, 5.4.2.7
   Alpha-D-Ribose 1-phosphate ⇌ Alpha-D-Ribose 5-phosphate  (cytosol)
   Genes: NZ_CP070062_1_1066

26. Ribose 5-phosphate phosphatase (R5PP)
   H2O + Alpha-D-Ribose 5-phosphate → Phosphate + D-Ribose  (cytosol)
   Genes: NZ_CP070062_1_2506

27. Deoxyribokinase (DRBK), EC 2.7.1.15
   ATP + Deoxyribose → 2-Deoxy-D-ribose 5-phosphate + ADP + H+  (cytosol)

28. Deoxyribose-phosphate aldolase (DRPA), EC 4.1.2.4
   2-Deoxy-D-ribose 5-phosphate → Acetaldehyde + Glyceraldehyde 3-phosphate  (cytosol)

29. Aldehyde dehydrogenase (acetaldehyde, NAD) (ALDD2x), EC 1.2.1.5
   Acetaldehyde + H2O + NAD+ → Acetate + 2 H+ + NADH  (cytosol)
   Genes: NZ_CP070062_1_652

30. Phosphopentomutase 2 (deoxyribose) (PPM2), EC 5.4.2.7
   2-Deoxy-D-ribose 1-phosphate ⇌ 2-Deoxy-D-ribose 5-phosphate  (cytosol)
   Genes: NZ_CP070062_1_1066

31. Beta-fructofuranosidase (FFSD), EC 3.2.1.26
   H2O + Sucrose 6-phosphate → D-Fructose + D-Glucose 6-phosphate  (cytosol)
   Genes: NZ_CP070062_1_1887 or NZ_CP070062_1_2652 or NZ_CP070062_1_2895

32. Fructoselysine phosphate deglycase (FRULYSDG)
   Fructoselysine Phosphate + H2O ⇌ D-Glucose 6-phosphate + L-Lysine  (cytosol)
   Genes: NZ_CP070062_1_2696

33. Phosphoglucomutase (PGMT), EC 5.4.2.5
   D-Glucose 1-phosphate ⇌ D-Glucose 6-phosphate  (cytosol)
   Genes: NZ_CP070062_1_103 or NZ_CP070062_1_1131 or NZ_CP070062_1_1706

34. Fructose-1-phosphate kinase (FRUK), EC 2.7.1.56
   ATP + D-Fructose 1-phosphate → ADP + D-Fructose 1,6-bisphosphate + H+  (cytosol)
   Genes: NZ_CP070062_1_3046

35. Fructoselysine Kinase (FRULYSK)
   ATP + Fructoselysine → ADP + Fructoselysine Phosphate + H+  (cytosol)
   Genes: NZ_CP070062_1_2697

36. A-galactosidase (melibiose) (GALS3), EC 3.2.1.22
   H2O + Melibiose → D-Galactose + D-Glucose  (cytosol)
   Genes: NZ_CP070062_1_1595 or NZ_CP070062_1_1907 or NZ_CP070062_1_2033 or NZ_CP070062_1_2310

37. Galactokinase (GALKr), EC 2.7.1.6
   ATP + D-Galactose ⇌ ADP + Alpha-D-Galactose 1-phosphate + H+  (cytosol)
   Genes: NZ_CP070062_1_179

38. Galactitol-1-phosphate dehydrogenase (GLTPD), EC 1.1.1.251, 1.1.1.
   Galactitol 1-phosphate + NAD+ ⇌ H+ + NADH + D-Tagatose 6-phosphate  (cytosol)
   Genes: NZ_CP070062_1_3087

39. Phosphofructokinase (PFK_2), EC 2.7.1.56
   ATP + D-Tagatose 6-phosphate → ADP + H+ + D-Tagatose 1,6-biphosphate  (cytosol)
   Genes: NZ_CP070062_1_1710

40. Glucuronate isomerase (D-glucuronate) (GUI1), EC 5.3.1.12
   D-Glucuronate ⇌ D-Fructuronate  (cytosol)

41. Mannonate oxidoreductase (MANAO), EC 1.1.1.57
   D-Mannonate + NAD+ ⇌ D-Fructuronate + H+ + NADH  (cytosol)
   Genes: NZ_CP070062_1_1019

42. 3-hydroxyadipyl-CoA dehydrogenase (NAD+) (HADPCOADH3), EC 1.1.1.35
   (3S)-3-Hydroxyadipyl-CoA + NAD+ ⇌ H+ + NADH + 3-Oxoadipyl-CoA  (cytosol)

43. Ketoinositol reductase (INOSR)
   Myo-Inositol + NADP+ ⇌ H+ + NADPH + 2-Inosose  (cytosol)
   Genes: NZ_CP070062_1_396

44. B-galactosidase (LACZ), EC 3.2.1.23
   H2O + Lactose → D-Galactose + D-Glucose  (cytosol)
   Genes: NZ_CP070062_1_2490 or NZ_CP070062_1_2701

45. Lacaldehyde reductase (S-propane-1,2-diol forming) (LCARS), EC 1.1.1.77
   H+ + L-Lactaldehyde + NADH ⇌ (S)-Propane-1,2-diol + NAD+  (cytosol)
   Genes: NZ_CP070062_1_3010 or NZ_CP070062_1_652 or NZ_CP070062_1_929

46. Methylmalonyl-CoA decarboxylase (MMCD), EC 4.1.1.9
   H+ + (S)-Methylmalonyl-CoA → CO2 + Propanoyl-CoA  (cytosol)

47. 2-methylcitrate synthase (MCITS), EC 2.3.3.5
   H2O + Oxaloacetate + Propanoyl-CoA → 2-Methylcitrate + CoA + H+  (cytosol)
   Genes: NZ_CP070062_1_1256

48. Pyruvate synthase (POR3b)
   2-Oxobutanoate + CoA + Ferredoxin (oxidized form 4:2) ⇌ CO2 + H+ + Propanoyl-CoA + Ferredoxin (reduced form 4:2)  (cytosol)

49. 3-methyl-2-oxobutanoate dehydrogenase (ferredoxin) (VOR2b)
   3-Methyl-2-oxobutanoate + CoA + Ferredoxin (oxidized form 4:2) ⇌ CO2 + H+ + Isobutyryl-CoA + Ferredoxin (reduced form 4:2)  (cytosol)

50. Phosphate acetyltransferase (PTA2), EC 2.3.1.8
   Phosphate + Propanoyl-CoA → CoA + Propanoyl phosphate  (cytosol)
   Genes: NZ_CP070062_1_1099

51. Propionate kinase (PPAKr), EC 2.7.2.15
   ADP + Propanoyl phosphate ⇌ ATP + Propionate (n-C3:0)  (cytosol)
   Genes: NZ_CP070062_1_126

52. Acetate-CoA ligase (ADP-forming) (ACCOAL), EC 6.2.1.13
   ATP + CoA + Propionate (n-C3:0) → ADP + Phosphate + Propanoyl-CoA  (cytosol)

53. D-mannonate hydrolyase (MNNH), EC 4.2.1.8
   D-Mannonate → 2-Dehydro-3-deoxy-D-gluconate + H2O  (cytosol)

54. 2-dehydro-3-deoxygluconokinase (DDGLK), EC 2.7.1.45
   2-Dehydro-3-deoxy-D-gluconate + ATP → 2-Dehydro-3-deoxy-D-gluconate 6-phosphate + ADP + H+  (cytosol)

55. Maltose trehalose isomerase (MTI), EC 5.4.99.16
   Trehalose ⇌ Maltose  (cytosol)
   Genes: NZ_CP070062_1_2684

56. Amylomaltase (maltotriose) (AMALT1), EC 2.4.1.25
   Maltose + Maltotriose → D-Glucose + Maltotetraose  (cytosol)
   Genes: NZ_CP070062_1_748

57. Amylomaltase (maltotetraose) (AMALT2), EC 2.4.1.25
   Maltose + Maltotetraose → D-Glucose + Maltopentaose  (cytosol)
   Genes: NZ_CP070062_1_748

58. Amylomaltase (maltopentaose) (AMALT3), EC 2.4.1.25
   Maltose + Maltopentaose → D-Glucose + Maltohexaose  (cytosol)
   Genes: NZ_CP070062_1_748

59. Amylomaltase (maltohexaose) (AMALT4), EC 2.4.1.25
   Maltose + Maltohexaose → D-Glucose + Maltoheptaose  (cytosol)
   Genes: NZ_CP070062_1_748

60. Maltodextrin glucosidase (maltoheptaose) (MLTG5), EC 3.2.1.20
   H2O + Maltoheptaose → D-Glucose + Maltohexaose  (cytosol)
   Genes: NZ_CP070062_1_1595 or NZ_CP070062_1_1759 or NZ_CP070062_1_2310

61. Maltodextrin glucosidase (maltohexaose) (MLTG4), EC 3.2.1.20
   H2O + Maltohexaose → D-Glucose + Maltopentaose  (cytosol)
   Genes: NZ_CP070062_1_1595 or NZ_CP070062_1_1759 or NZ_CP070062_1_2310

62. Maltodextrin glucosidase (maltopentaose) (MLTG3), EC 3.2.1.74
   H2O + Maltopentaose → D-Glucose + Maltotetraose  (cytosol)
   Genes: NZ_CP070062_1_1595 or NZ_CP070062_1_1759 or NZ_CP070062_1_2310

63. Maltodextrin glucosidase (maltotetraose) (MLTG2)
   H2O + Maltotetraose → D-Glucose + Maltotriose  (cytosol)
   Genes: NZ_CP070062_1_1595 or NZ_CP070062_1_1759 or NZ_CP070062_1_2310

64. Maltodextrin glucosidase (maltotriose) (MLTG1), EC 3.2.1.20
   H2O + Maltotriose → D-Glucose + Maltose  (cytosol)
   Genes: NZ_CP070062_1_1595 or NZ_CP070062_1_1759 or NZ_CP070062_1_2310

65. Maltodextrin phosphorylase (maltopentaose) (MLTP1), EC 2.4.1.1
   Maltopentaose + Phosphate ⇌ D-Glucose 1-phosphate + Maltotetraose  (cytosol)
   Genes: NZ_CP070062_1_746

66. Maltodextrin phosphorylase (maltohexaose) (MLTP2), EC 2.4.1.1
   Maltohexaose + Phosphate ⇌ D-Glucose 1-phosphate + Maltopentaose  (cytosol)
   Genes: NZ_CP070062_1_746

67. Maltodextrin phosphorylase (maltoheptaose) (MLTP3), EC 2.4.1.1
   Maltoheptaose + Phosphate ⇌ D-Glucose 1-phosphate + Maltohexaose  (cytosol)
   Genes: NZ_CP070062_1_746

68. 2-Oxobutanoate formate lyase (OBTFL), EC 2.3.1.54
   2-Oxobutanoate + CoA → Formate + Propanoyl-CoA  (cytosol)
   Genes: NZ_CP070062_1_2804 or NZ_CP070062_1_2805 or NZ_CP070062_1_923 or NZ_CP070062_1_924 or (NZ_CP070062_1_2804 and NZ_CP070062_1_2805) or (NZ_CP070062_1_923 and NZ_CP070062_1_924)

69. Phosphoglycolate phosphatase (PGLYCP), EC 3.1.3.18
   2-Phosphoglycolate + H2O → Glycolate + Phosphate  (cytosol)
   Genes: NZ_CP070062_1_160 or NZ_CP070062_1_2833 or NZ_CP070062_1_2898

70. Phosphomannomutase (PMANM), EC 5.4.2.8
   D-Mannose 1-phosphate ⇌ D-Mannose 6-phosphate  (cytosol)
   Genes: NZ_CP070062_1_2582

71. Mannose 6-phosphate phosphatase (MN6PP)
   H2O + D-Mannose 6-phosphate → D-Mannose + Phosphate  (cytosol)
   Genes: NZ_CP070062_1_2506

72. Hexokinase (D-mannose:ATP) (HEX4), EC 2.7.1.7
   ATP + D-Mannose → ADP + H+ + D-Mannose 6-phosphate  (cytosol)
   Genes: NZ_CP070062_1_1020

73. Sucrose hydrolyzing enzyme (SUCR), EC 3.2.1.48
   H2O + Sucrose → D-Fructose + D-Glucose  (cytosol)
   Genes: NZ_CP070062_1_1759 or NZ_CP070062_1_2652 or NZ_CP070062_1_2895

74. L(+)-tartrate dehydratase (TARTD), EC 4.2.1.32
   L-tartrate → H2O + Oxaloacetate  (cytosol)
   Genes: NZ_CP070062_1_2424 and NZ_CP070062_1_2425

75. Trehalose-6-phosphate hydrolase (TRE6PH), EC 3.2.1.93
   H2O + Alpha,alpha'-Trehalose 6-phosphate → D-Glucose 6-phosphate + D-Glucose  (cytosol)
   Genes: NZ_CP070062_1_1656 or NZ_CP070062_1_1759

76. UDPglucose 4-epimerase (UDPG4E), EC 5.1.3.2
   UDPglucose ⇌ UDPgalactose  (cytosol)
   Genes: NZ_CP070062_1_1691 or NZ_CP070062_1_895

77. Uridine hydrolase (URIH), EC 3.2.2.3
   H2O + Uridine → D-Ribose + Uracil  (cytosol)
   Genes: NZ_CP070062_1_2946

78. Xylose isomerase (XYLI1), EC 5.3.1.5
   D-Xylose ⇌ D-Xylulose  (cytosol)

79. Xylulokinase (XYLK), EC 2.7.1.17
   ATP + D-Xylulose → ADP + H+ + D-Xylulose 5-phosphate  (cytosol)
   Genes: NZ_CP070062_1_3041

80. L-xylulokinase (XYLK2), EC 2.7.1.53
   ATP + L-Xylulose → ADP + H+ + L-Xylulose 5-phosphate  (cytosol)

81. L-xylulose 5-phosphate 3-epimerase (X5PL3E), EC 5.1.3.22
   L-Xylulose 5-phosphate → L-Ribulose 5-phosphate  (cytosol)
   Genes: NZ_CP070062_1_2484

Genes: NZ_CP070062_1_328, NZ_CP070062_1_955, NZ_CP070062_1_3010, NZ_CP070062_1_1007, NZ_CP070062_1_652, NZ_CP070062_1_748, NZ_CP070062_1_963, NZ_CP070062_1_428, NZ_CP070062_1_2485, NZ_CP070062_1_1146, NZ_CP070062_1_1164, NZ_CP070062_1_1610, NZ_CP070062_1_1772, NZ_CP070062_1_2160, NZ_CP070062_1_2279, NZ_CP070062_1_2330, NZ_CP070062_1_2946, NZ_CP070062_1_3049, NZ_CP070062_1_900, NZ_CP070062_1_2506, NZ_CP070062_1_1887, NZ_CP070062_1_2652, NZ_CP070062_1_2895, NZ_CP070062_1_3046, NZ_CP070062_1_2696, NZ_CP070062_1_2697, NZ_CP070062_1_730, NZ_CP070062_1_329, NZ_CP070062_1_179, NZ_CP070062_1_1595, NZ_CP070062_1_1907, NZ_CP070062_1_2033, NZ_CP070062_1_2310, NZ_CP070062_1_3087, NZ_CP070062_1_1510, NZ_CP070062_1_1564, NZ_CP070062_1_1020, NZ_CP070062_1_2653, NZ_CP070062_1_3090, NZ_CP070062_1_396, NZ_CP070062_1_2490, NZ_CP070062_1_2701, NZ_CP070062_1_929, NZ_CP070062_1_15, NZ_CP070062_1_1019, NZ_CP070062_1_1256, NZ_CP070062_1_1759, NZ_CP070062_1_746, NZ_CP070062_1_2684, NZ_CP070062_1_2804, NZ_CP070062_1_2805, NZ_CP070062_1_923, NZ_CP070062_1_924, NZ_CP070062_1_1710, NZ_CP070062_1_160, NZ_CP070062_1_2833, NZ_CP070062_1_2898, NZ_CP070062_1_103, NZ_CP070062_1_1131, NZ_CP070062_1_1706, NZ_CP070062_1_2582, NZ_CP070062_1_126, NZ_CP070062_1_1066, NZ_CP070062_1_1099, NZ_CP070062_1_1520, NZ_CP070062_1_2483, NZ_CP070062_1_2484, NZ_CP070062_1_2424, NZ_CP070062_1_2425, NZ_CP070062_1_1656, NZ_CP070062_1_1691, NZ_CP070062_1_895, NZ_CP070062_1_3041